Achromobacter xylosoxidans GCA_001299115.1 (cristalzucsd/Achromobacter_xylosoxidans), a genome-scale metabolic model of Achromobacter xylosoxidans: subsystems with one or two reactions
The model file names no subsystems; reactions are grouped by the subsystem or pathway that their identifiers have in BiGG, VMH, KEGG or MetaCyc, so a group may be only a fragment of its pathway.

Butanoate metabolism
1. HCO3 equilibration reaction, EC 4.2.1.1
   H2O + CO2 ⇌ H+ + Bicarbonate  (cytoplasm)
   Genes: G_CUJ36707__46__1 [CUJ36707.1] or G_CUJ72064__46__1 [CUJ72064.1]

Nucleotides and nucleic acids
1. Uricase, EC 1.7.3.3
   O2 + 2 H2O + Urate → Hydrogen peroxide + CO2 + Allantoin  (cytoplasm)
   Genes: G_CUJ08176__46__1 [CUJ08176.1]

Glycine, serine and threonine metabolism
1. Betaine-aldehyde dehydrogenase, EC 1.2.1.8
   Nicotinamide adenine dinucleotide + H2O + Betaine aldehyde → 2 H+ + Glycine betaine + Nicotinamide adenine dinucleotide - reduced  (cytoplasm)
   Genes: G_CUJ20114__46__1 [CUJ20114.1]

Alternate Carbon and Nitrogen source, Amines and Polyamines Metabolism
1. Betaine-aldehyde dehydrogenase, EC 1.2.1.8
   Nicotinamide adenine dinucleotide phosphate + H2O + Betaine aldehyde → 2 H+ + Glycine betaine + Nicotinamide adenine dinucleotide phosphate - reduced  (cytoplasm)
   Genes: G_CUJ20114__46__1 [CUJ20114.1]

Sulfite metabolism
1. Cyanide sulfurtransferase, EC 2.8.1.1
   Hydrogen cyanide + Thiosulfate → Thiocyanate + H+ + Sulfite  (cytoplasm)
   Genes: G_CUJ14528__46__1 [CUJ14528.1] or G_CUJ37918__46__1 [CUJ37918.1]

ROS Detoxification
1. Superoxide dismutase, EC 1.15.1.1
   2 H+ + 2 Superoxide anion → O2 + Hydrogen peroxide  (cytoplasm)
   Genes: G_CUI26084__46__1 [CUI26084.1] or G_CUI26084__46__1 [CUI26084.1] or G_CUI38475__46__1 [CUI38475.1] or G_CUI57571__46__1 [CUI57571.1]
2. Catalase, EC 1.11.1.21, 1.11.1.6
   2 Hydrogen peroxide → O2 + 2 H2O  (cytoplasm)
   Genes: G_CUI45774__46__1 [CUI45774.1] or G_CUJ55073__46__1 [CUJ55073.1] or G_CUJ55073__46__1 [CUJ55073.1] or G_CUJ69149__46__1 [CUJ69149.1] or G_CUJ69149__46__1 [CUJ69149.1]

Other Amino Acid Metabolism
1. Choline dehydrogenase, EC 1.1.1.1
   Nicotinamide adenine dinucleotide + Choline → H+ + Betaine aldehyde + Nicotinamide adenine dinucleotide - reduced  (cytoplasm)
   Genes: G_CUI85285__46__1 [CUI85285.1] or G_CUI72003__46__1 [CUI72003.1] or G_CUJ68649__46__1 [CUJ68649.1]

Alternate Carbon
1. Trans-aconitate methyltransferase, EC 2.1.1.144
   S-Adenosyl-L-methionine + Trans-Aconitate → S-Adenosyl-L-homocysteine + E-3-carboxy-2-pentenedioate 6-methyl ester  (cytoplasm)
   Genes: G_CUI64248__46__1 [CUI64248.1]
2. Aconitate isomerase (spontaneous), EC 5.3.3.7
   Trans-Aconitate ⇌ Cis-Aconitate  (cytoplasm)
   Genes: none (spontaneous)

Biomass and maintenance functions
1. ATP maintenance requirement, EC 3.6.1.5, 3.6.3.34, 3.6.3.20, 3.6.3.53, 3.6.3.8, 3.6.3.32, 3.6.4.12, 3.6.3.48, 3.6.3.40, 3.6.3.9, 3.6.3.23, 3.6.3.22, 3.6.3.54, 3.6.3.1, 3.6.1.8, 3.6.3.29, 3.6.3.17, 3.6.3.50, 3.6.3.39, 3.6.3.19, 3.6.3.4, 3.6.3.35, 3.6.3.16, 3.6.4.4, 3.6.3.37, 3.6.4.8, 3.6.3.31, 3.6.3.6, 3.6.4.5, 3.6.3.52, 3.6.3.2, 3.6.3.14, 3.6.3.51, 3.6.3.25, 3.6.3.38, 3.6.3.33, 3.6.3.43, 3.6.4.10, 3.6.4.13, 3.6.3.3, 3.6.3.10, 3.6.3.24, 3.6.3.44, 3.6.3.15, 3.6.3.5, 3.6.1.3, 3.6.1.15, 3.6.4.2, 3.6.4.3, 3.6.3.42, 3.6.3.11, 3.6.3.28, 3.6.3.30, 3.6.4.1, 3.6.4.11, 3.6.3.47, 3.6.4.6, 3.6.3.36, 3.6.3.21, 3.6.3.12, 3.6.3.18, 3.6.3.26, 3.6.3.27, 3.6.3.7, 3.6.4.9, 3.6.4.7, 3.6.3.46, 3.6.3.41, 3.6.3.49
   ATP + H2O → H+ + ADP + Phosphate  (cytoplasm)
2. Nucleoside-triphosphatase (ATP), EC 3.6.1.5, 3.6.3.34, 3.6.3.20, 3.6.3.53, 3.6.3.8, 3.6.3.32, 3.6.4.12, 3.6.3.48, 3.6.3.40, 3.6.3.9, 3.6.3.23, 3.6.3.22, 3.6.3.54, 3.6.3.1, 3.6.1.8, 3.6.3.29, 3.6.3.17, 3.6.3.50, 3.6.3.39, 3.6.3.19, 3.6.3.4, 3.6.3.35, 3.6.3.16, 3.6.4.4, 3.6.3.37, 3.6.4.8, 3.6.3.31, 3.6.3.6, 3.6.4.5, 3.6.3.52, 3.6.3.2, 3.6.3.14, 3.6.3.51, 3.6.3.25, 3.6.3.38, 3.6.3.33, 3.6.3.43, 3.6.4.10, 3.6.4.13, 3.6.3.3, 3.6.3.10, 3.6.3.24, 3.6.3.44, 3.6.3.15, 3.6.3.5, 3.6.1.3, 3.6.1.15, 3.6.4.2, 3.6.4.3, 3.6.3.42, 3.6.3.11, 3.6.3.28, 3.6.3.30, 3.6.4.1, 3.6.4.11, 3.6.3.47, 3.6.4.6, 3.6.3.36, 3.6.3.21, 3.6.3.12, 3.6.3.18, 3.6.3.26, 3.6.3.27, 3.6.3.7, 3.6.4.9, 3.6.4.7, 3.6.3.46, 3.6.3.41, 3.6.3.49
   ATP + H2O → H+ + ADP + Phosphate  (cytoplasm)
   Genes: G_CUJ05597__46__1 [CUJ05597.1] or G_CUI99986__46__1 [CUI99986.1]

Selenoamino acid metabolism
1. Selenophosphate synthase, EC 2.7.9.3
   ATP + H2O + Selenide → Phosphate + AMP + Selenophosphate  (cytoplasm)
   Genes: G_CUJ46385__46__1 [CUJ46385.1]

Cofactor and Prosthetic Group Metabolism
1. Hydrogen peroxide reductase (thioredoxin), EC 1.11.1.15, 1.11.1.16
   Hydrogen peroxide + Reduced thioredoxin → Oxidized thioredoxin + 2 H2O  (cytoplasm)
   Genes: (G_CUJ11735__46__1 [CUJ11735.1] and G_CUJ11712__46__1 [CUJ11712.1]) or G_CUJ16332__46__1 [CUJ16332.1] or G_CUI79822__46__1 [CUI79822.1] or G_CUI82472__46__1 [CUI82472.1] or G_CUI37691__46__1 [CUI37691.1] or G_CUI81980__46__1 [CUI81980.1]

Iron uptake and metabolism
1. Flavodoxin reductase (NADPH)
   2 Flavodoxin semi oxidized + Nicotinamide adenine dinucleotide phosphate - reduced → 2 Flavodoxin reduced + H+ + Nicotinamide adenine dinucleotide phosphate  (cytoplasm)
   Genes: G_CUJ10915__46__1 [CUJ10915.1]

Benzoate degradation
1. 3-oxoadipyl-CoA thiolase, EC 2.3.1.16, 2.3.1.174
   3-Oxoadipyl-CoA + Coenzyme A → Acetyl-CoA + Succinyl-CoA  (cytoplasm)
   Genes: G_CUJ65358__46__1 [CUJ65358.1] or G_CUI26230__46__1 [CUI26230.1] or G_CUI43964__46__1 [CUI43964.1] or G_CUI44154__46__1 [CUI44154.1] or G_CUI51228__46__1 [CUI51228.1] or G_CUI51330__46__1 [CUI51330.1] or G_CUJ51879__46__1 [CUJ51879.1] or G_CUI38381__46__1 [CUI38381.1]

Glutathione metabolism
1. Glutathione peridoxase, EC 1.11.1.9
   2 Reduced glutathione + Hydrogen peroxide → 2 H2O + Oxidized glutathione  (cytoplasm)
   Genes: G_CUI79822__46__1 [CUI79822.1]

Terpenoid backbone biosynthesis
1. Hydroxymethylglutaryl-CoA lyase, EC 4.1.3.4
   Hydroxymethylglutaryl CoA → Acetyl-CoA + Acetoacetate  (cytoplasm)
   Genes: G_CUJ24650__46__1 [CUJ24650.1]

Riboflavin metabolism
1. Acid phosphatase (FMN), EC 3.1.3.102, 3.1.3.2
   H2O + FMN → Phosphate + Riboflavin  (cytoplasm)
   Genes: G_CUI52095__46__1 [CUI52095.1]